A KEGG organism pathway
Organism: Phycobium rhodophyticola (Prokaryotes > Bacteria > Alphaproteobacteria > Phycobium)
Projected from a reference pathway through KEGG orthologs, so not all of it need apply to this organism.
Only part of this genome's gene assignments is listed here.

Reaction sequence 1 (genes listed for only part of it):
1) Carbamoyl phosphate + L-Ornithine => L-Citrulline. Carbamoyl phosphate + L-Ornithine <=> Orthophosphate + L-Citrulline (R01398, EC 2.1.3.3). Catalysed by ornithine carbamoyltransferase: argF (N4R57_17145).
2) L-Citrulline + L-Aspartate => N-(L-Arginino)succinate. Reaction R01954.
3) N-(L-Arginino)succinate => L-Arginine + Fumarate. N-(L-Arginino)succinate <=> Fumarate + L-Arginine (R01086, EC 4.3.2.1). Catalysed by argininosuccinate lyase: argH (N4R57_14540).

Further reactions:
* Pyruvate => (S)-2-Acetolactate. (S)-2-Acetolactate + CO2 <=> 2 Pyruvate (R00226, EC 2.2.1.6). Catalysed by acetolactate synthase I/III small subunit: ilvN (N4R57_07445).
* 2-Oxobutanoate => (S)-2-Aceto-2-hydroxybutanoate. Pyruvate + 2-Oxobutanoate <=> (S)-2-Aceto-2-hydroxybutanoate + CO2 (R08648, EC 2.2.1.6). Catalysed by acetolactate synthase I/III small subunit: ilvN.
* (2S,4S)-4-Hydroxy-2,3,4,5-tetrahydrodipicolinate => 2,3,4,5-Tetrahydrodipicolinate. 2,3,4,5-Tetrahydrodipicolinate + NAD+ + H2O <=> (2S,4S)-4-Hydroxy-2,3,4,5-tetrahydrodipicolinate + NADH + H+ (R04198, EC 1.17.1.8). Catalysed by 4-hydroxy-tetrahydrodipicolinate reductase: dapB (N4R57_19760).
* (2S,4S)-4-Hydroxy-2,3,4,5-tetrahydrodipicolinate => 2,3,4,5-Tetrahydrodipicolinate. 2,3,4,5-Tetrahydrodipicolinate + NADP+ + H2O <=> (2S,4S)-4-Hydroxy-2,3,4,5-tetrahydrodipicolinate + NADPH + H+ (R04199, EC 1.17.1.8). Catalysed by 4-hydroxy-tetrahydrodipicolinate reductase: dapB.
* 2,3,4,5-Tetrahydrodipicolinate => N-Succinyl-2-L-amino-6-oxoheptanedioate. Succinyl-CoA + 2,3,4,5-Tetrahydrodipicolinate + H2O <=> CoA + N-Succinyl-2-L-amino-6-oxoheptanedioate (R04365, EC 2.3.1.117). Catalysed by 2,3,4,5-tetrahydropyridine-2,6-dicarboxylate N-succinyltransferase: dapD (N4R57_01820).
* N-Acetyl-L-glutamate 5-phosphate => N-Acetyl-L-glutamate 5-semialdehyde. N-Acetyl-L-glutamate 5-semialdehyde + Orthophosphate + NADP+ <=> N-Acetyl-L-glutamate 5-phosphate + NADPH + H+ (R03443, EC 1.2.1.38). Catalysed by N-acetyl-gamma-glutamyl-phosphate reductase: argC (N4R57_10410).
* 2-Dehydro-3-deoxy-D-arabino-heptonate 7-phosphate => 3-Dehydroquinate. 2-Dehydro-3-deoxy-D-arabino-heptonate 7-phosphate <=> 3-Dehydroquinate + Orthophosphate (R03083, EC 4.2.3.4). Catalysed by 3-dehydroquinate synthase: aroB (N4R57_10710).
* D-Glyceraldehyde 3-phosphate <=> 3-Phospho-D-glyceroyl phosphate. D-Glyceraldehyde 3-phosphate + Orthophosphate + NAD+ <=> 3-Phospho-D-glyceroyl phosphate + NADH + H+ (R01061, EC 1.2.1.12). Catalysed by glyceraldehyde 3-phosphate dehydrogenase (phosphorylating): gap (N4R57_12215).
* Phosphoenolpyruvate => Pyruvate. ATP + Pyruvate <=> ADP + Phosphoenolpyruvate (R00200, EC 2.7.1.40). Catalysed by pyruvate kinase: pyk (N4R57_18965).
* L-Methionine => S-Adenosyl-L-methionine. Orthophosphate + Diphosphate + S-Adenosyl-L-methionine <=> ATP + L-Methionine + H2O (R00177, EC 2.5.1.6). Catalysed by S-adenosylmethionine synthetase: metK (N4R57_05855).
* D-Ribulose 5-phosphate <=> D-Ribose 5-phosphate. D-Ribose 5-phosphate <=> D-Ribulose 5-phosphate (R01056, EC 5.3.1.6). Catalysed by ribose 5-phosphate isomerase A: rpiA (N4R57_01160).
* (R)-2-Methylmalate => 2-Methylmaleate. (R)-2-Methylmalate <=> 2-Methylmaleate + H2O (R03896, EC 4.2.1.35). Catalysed by 3-isopropylmalate/(R)-2-methylmalate dehydratase small subunit: leuD (N4R57_16825).
* 2-Methylmaleate => D-erythro-3-Methylmalate. 2-Methylmaleate + H2O <=> D-erythro-3-Methylmalate (R03898, EC 4.2.1.35). Catalysed by 3-isopropylmalate/(R)-2-methylmalate dehydratase small subunit: leuD.
* D-erythro-3-Methylmalate => 2-Oxobutanoate. 2-Oxobutanoate + CO2 + NADH + H+ <=> D-erythro-3-Methylmalate + NAD+ (R00994, EC 1.1.1.85). Catalysed by 3-isopropylmalate dehydrogenase: leuB (N4R57_16800).
* 3-Methyl-2-oxobutanoic acid => alpha-Isopropylmalate. alpha-Isopropylmalate + CoA <=> Acetyl-CoA + 3-Methyl-2-oxobutanoic acid + H2O (R01213, EC 2.3.3.13). Catalysed by 2-isopropylmalate synthase: N4R57_13975.
* alpha-Isopropylmalate => (2R,3S)-3-Isopropylmalate. (2R,3S)-3-Isopropylmalate <=> alpha-Isopropylmalate (R10170, EC 4.2.1.33). Catalysed by 3-isopropylmalate/(R)-2-methylmalate dehydratase small subunit: leuD.
* (2R,3S)-3-Isopropylmalate => 4-Methyl-2-oxopentanoate. (2R,3S)-3-Isopropylmalate + NAD+ <=> 4-Methyl-2-oxopentanoate + CO2 + NADH + H+ (R10052, EC 1.1.1.85). Catalysed by 3-isopropylmalate dehydrogenase: leuB.
* L-Glutamine => L-Glutamate. 2 L-Glutamate + NADP+ <=> L-Glutamine + 2-Oxoglutarate + NADPH + H+ (R00114, EC 1.4.1.13). Catalysed by glutamate synthase (NADPH) large chain: gltB (N4R57_20665).

The pathway described above: Biosynthesis of amino acids - Phycobium rhodophyticola
KEGG pathway prhd01230
Class: Pathway map

Modules complete in this genome:
* Isoleucine biosynthesis, threonine => 2-oxobutanoate => isoleucine (M00570)
